Sulfur metabolism - Bacillus sp. BH072
KEGG pathway bacb00920
Organism: Bacillus sp. BH072 (Prokaryotes > Bacteria > Bacilli > Bacillus)
Genes are placed on KEGG's reference pathway by orthology. The organism may not use every step.
Class: Metabolism > Energy metabolism

Sulfur is an essential element for life and the metabolism of organic sulfur compounds plays an important role in the global sulfur cycle. Sulfur occurs in various oxidation states ranging from +6 in sulfate to -2 in sulfide (H2S). Sulfate reduction can occur in both an energy consuming assimilatory pathway and an energy producing dissimilatory pathway. The assimilatory pathway, which is found in a wide range of organisms, produces reduced sulfur compounds for the biosynthesis of S-containing amino acids and does not lead to direct excretion of sulfide. In the dissimilatory pathway, which is restricted to obligatory anaerobic bacterial and archaeal lineages, sulfate (or sulfur) is the terminal electron acceptor of the respiratory chain producing large quantities of inorganic sulfide. Both pathways start from the activation of sulfate by reaction with ATP to form adenylyl sulfate (APS). In the assimilatory pathway APS is converted to 3'-phosphoadenylyl sulfate (PAPS) and then reduced to sulfite, and sulfite is further reduced to sulfide by the assimilatory sulfite reductase. In the dissimilatory pathway APS is directly reduced to sulfite, and sulfite is further reduced to sulfide by the dissimilatory sulfite reductase. The capacity for oxidation of sulfur is quite widespread among bacteria and archaea, comprising phototrophs and chemolithoautotrophs. The SOX (sulfur-oxidation) system is a well-known sulfur oxidation pathway and is found in both photosynthetic and non-photosynthetic sulfur-oxidizing bacteria. Green sulfur bacteria and purple sulfur bacteria carry out anoxygenic photosynthesis with reduced sulfur compounds such as sulfide and elemental sulfur, as well as thiosulfate (in some species with the SOX system), as the electron donor for photoautotrophic growth. In some chemolithoautotrophic sulfur oxidizers (such as Thiobacillus denitrificans), it has been suggested that dissimilatory sulfur reduction enzymes operate in the reverse direction, forming a sulfur oxidation pathway from sulfite to APS and then to sulfate.

## Assimilatory sulfate reduction, sulfate => H2S (module M00176, complete in this genome)
(1) Sulfate <=> Adenylyl sulfate. ATP + Sulfate <=> Diphosphate + Adenylyl sulfate (R00529, EC 2.7.7.4). Catalysed by sulfate adenylyltransferase: sat (OY17_10785).
(2) Adenylyl sulfate => 3'-Phosphoadenylyl sulfate. ATP + Adenylyl sulfate <=> ADP + 3'-Phosphoadenylyl sulfate (R00509, EC 2.7.1.25). Catalysed by adenylylsulfate kinase: OY17_10790.
(3) 3'-Phosphoadenylyl sulfate => Sulfite. Thioredoxin + 3'-Phosphoadenylyl sulfate <=> Thioredoxin disulfide + Sulfite + Adenosine 3',5'-bisphosphate (R02021, EC 1.8.4.8). Catalysed by phosphoadenosine phosphosulfate reductase: OY17_10775.
(4) Sulfite <=> Hydrogen sulfide. Hydrogen sulfide + 3 NADP+ + 3 H2O <=> Sulfite + 3 NADPH + 3 H+ (R00858, EC 1.8.1.2). Catalysed by sulfite reductase (NADPH) flavoprotein alpha-component: OY17_18630; sulfite reductase (NADPH) hemoprotein beta-component: OY17_18625.

## Cysteine biosynthesis, serine => cysteine (module M00021, complete in this genome)
(1) L-Serine => O-Acetyl-L-serine. L-Serine + Acetyl-CoA <=> O-Acetyl-L-serine + CoA (R00586, EC 2.3.1.30). Catalysed by serine O-acetyltransferase: OY17_03345.
(2) O-Acetyl-L-serine + Hydrogen sulfide => L-Cysteine. O-Acetyl-L-serine + Hydrogen sulfide <=> L-Cysteine + Acetate (R00897, EC 2.5.1.47). Catalysed by cysteine synthase: OY17_03170, OY17_16865.

## Further reactions
3'-Phosphoadenylyl sulfate => Adenylyl sulfate. 3'-Phosphoadenylyl sulfate + H2O <=> Adenylyl sulfate + Orthophosphate (R00508, EC 3.1.3.7). Catalysed by bifunctional oligoribonuclease and PAP phosphatase NrnA: OY17_16480.
O-Succinyl-L-homoserine + Hydrogen sulfide => Succinate + L-Homocysteine. O-Succinyl-L-homoserine + Hydrogen sulfide <=> L-Homocysteine + Succinate (R01288, EC 2.5.1.48). Catalysed by cystathionine gamma-synthase: OY17_08665.
L-Homocysteine => Hydrogen sulfide. L-Homocysteine + H2O <=> Hydrogen sulfide + Ammonia + 2-Oxobutanoate (R01283, EC 4.4.1.2). Catalysed by cystathionine gamma-lyase / homocysteine desulfhydrase: OY17_15455.
L-Homoserine => O-Succinyl-L-homoserine. Succinyl-CoA + L-Homoserine <=> CoA + O-Succinyl-L-homoserine (R01777, EC 2.3.1.46). Catalysed by homoserine O-succinyltransferase/O-acetyltransferase: OY17_13060.
Alkanesulfonate => Sulfite. Alkanesulfonate + Reduced FMN + Oxygen <=> Aldehyde + FMN + Sulfite + H2O (R07210, EC 1.14.14.5). Catalysed by alkanesulfonate monooxygenase: OY17_07240.
Methanesulfonic acid => Sulfite. Methanesulfonic acid + Reduced FMN + Oxygen <=> FMN + Sulfite + H2O + Formaldehyde (R10206, EC 1.14.14.34, 1.14.14.5). Catalysed by alkanesulfonate monooxygenase: OY17_07240.

## Other genes on the map
OY17_07230: sulfonate ABC transporter substrate-binding protein [K15553]
OY17_07235: ABC transporter permease [K15554]
OY17_07225: sulfonate ABC transporter ATP-binding protein [K15555; EC 7.6.2.14]

## Modules complete in this genome
Cysteine biosynthesis, serine => cysteine (M00021)
Assimilatory sulfate reduction, sulfate => H2S (M00176)
